Oxidative Phosphorylation in an organism or community that the file does not name
Subsystem of GCF_902374605.1 (pascalaldo/bigg_models_data), a genome-scale metabolic model of an organism or community that the file does not name. It holds 8 reactions and 17 genes.
The model file names no subsystems; reactions are grouped by the subsystem or pathway that their identifiers have in BiGG, VMH, KEGG or MetaCyc, so a group may be only a fragment of its pathway.

1. ATP synthase (four protons for one ATP) (periplasm) (ATPS4rpp), EC 3.6.3.14
   ADP [cytosol] + 4 H+ [periplasm] + Phosphate [cytosol] <-> ATP [cytosol] + H2O [cytosol] + 3 H+ [cytosol]
   Genes: CLOINNGCF_902374605_14115 or (CLOINNGCF_902374605_14110 and CLOINNGCF_902374605_14115)

2. Calcium transport via ABC system (CA2abc), EC 3.6.3.8
   ATP [cytosol] + Calcium [extracellular space] + H2O [cytosol] -> ADP [cytosol] + Calcium [cytosol] + H+ [cytosol] + Phosphate [cytosol]
   Genes: CLOINNGCF_902374605_18850 or CLOINNGCF_902374605_20095

3. Nitrate reductase (Ubiquinol-8) (NO3R1)
   2 H+ [cytosol] + Nitrate [cytosol] + Ubiquinol-8 [cytosol] -> H2O [cytosol] + 2 H+ [extracellular space] + Nitrite [cytosol] + Ubiquinone-8 [cytosol]

4. Nitrite Reductase (NADH) (NTRIR2x), EC 1.7.1.15, 1.7.1.4
   5 H+ + 3 Nicotinamide adenine dinucleotide - reduced + Nitrite -> 2 H2O + 3 Nicotinamide adenine dinucleotide + Ammonium  (cytosol)
   Genes: CLOINNGCF_902374605_08035 or CLOINNGCF_902374605_09150

5. Quinol monooxygenase (Ubiquinol-8) (QMO2)
   2 O2 + Ubiquinol-8 -> 2 H+ + 2 Superoxide anion + Ubiquinone-8  (cytosol)

6. Thioredoxin reductase (NADPH) (TRDR), EC 1.6.4.5, 1.8.1.9
   H+ + Nicotinamide adenine dinucleotide phosphate - reduced + Oxidized thioredoxin -> Nicotinamide adenine dinucleotide phosphate + Reduced thioredoxin  (cytosol)
   Genes: CLOINNGCF_902374605_01635 or CLOINNGCF_902374605_01640 or CLOINNGCF_902374605_03910 or CLOINNGCF_902374605_06660 or CLOINNGCF_902374605_06665 or CLOINNGCF_902374605_08550 or CLOINNGCF_902374605_19275 or CLOINNGCF_902374605_20230 or CLOINNGCF_902374605_20435

7. Cytochrome oxidase bd (menaquinol-8: 2 protons) (periplasm) (CYTBD2pp)
   2 H+ [cytosol] + Menaquinol 8 [cytosol] + 0.5 O2 [cytosol] -> H2O [cytosol] + 2 H+ [periplasm] + Menaquinone 8 [cytosol]
   Genes: CLOINNGCF_902374605_13865

8. NADPH Quinone Reductase (Menaquinone-8) (NADPHQR3)
   H+ + Menaquinone 8 + Nicotinamide adenine dinucleotide phosphate - reduced -> Menaquinol 8 + Nicotinamide adenine dinucleotide phosphate  (cytosol)
   Genes: CLOINNGCF_902374605_04295